Aminosugar metabolism in Streptococcus pneumoniae MNZ14
Subsystem of AGORA2 Streptococcus pneumoniae MNZ14, a genome-scale metabolic model of Streptococcus pneumoniae MNZ14, version 2.01. It holds 14 reactions and 14 genes.

- N-acetylneuraminate → N-acetyl-D-mannosamine + Pyruvate in the cytosol. N-Acetylneuraminate lyase (EC 4.1.3.3), encoded by SP4UMMC_RS0108655. Rhea 23299; KEGG R01811; MetaNetX MNXR95296.
- N-acetyl-D-mannosamine + ATP → N-acetyl-D-mannosamine 6-phosphate(2-) + ADP + H+ in the cytosol. N-Acetyl-D-Mannosamine Kinase (EC 2.7.1.60), encoded by SP4UMMC_RS0108650. Rhea 25256; KEGG R02705; MetaNetX MNXR95805.
- N-acetyl-D-mannosamine 6-phosphate(2-) ⇌ N-acetyl-D-glucosamine 6-phosphate(2-) in the cytosol. N-acetylmannosamine 6-phosphate epimerase (EC 5.1.3.9), encoded by SP4UMMC_RS0108695. MetaNetX MNXR81674.
- N-acetyl-D-glucosamine 6-phosphate(2-) + H2O → Acetate + D-Glucosamine 6-phosphate in the cytosol. N-Acetylglucosamine-6-Phosphate Deacetylase (EC 3.5.1.25), encoded by SP4UMMC_RS0109820. Rhea 22939; KEGG R02059; MetaNetX MNXR95528.
- D-Glucosamine 6-phosphate + H2O → D-Fructose 6-phosphate + Ammonium in the cytosol. Glucosamine-6-Phosphate Deaminase (EC 3.5.99.6), encoded by SP4UMMC_RS0108280. Rhea 12175; KEGG R00765; MetaNetX MNXR99905.
- D-Fructose 6-phosphate + L-glutamine → D-Glucosamine 6-phosphate + L-glutamate in the cytosol. Glutamine-Fructose-6-Phosphate Transaminase (EC 2.6.1.16), encoded by 1315308.3.474.peg. MetaNetX MNXR100107.
- N,N-diacetylchitobiose + H2O ⇌ 2 N-acetyl-D-glucosamine in the cytosol. Hexosaminidase (EC 3.2.1.52), encoded by SP4UMMC_RS0107840. MetaNetX MNXR5635.
- N-acetylneuraminate + CTP → CMP-N-acetyl-beta-neuraminate(2-) + Diphosphate in the cytosol. CMP Sialic Acid Synthase (EC 2.7.7.43), encoded by SP4UMMC_RS0104670. MetaNetX MNXR68555.
- N-Acetyl-D-glucosamine 1-phosphate + H+ + UTP → Diphosphate + UDP-N-acetyl-alpha-D-glucosamine(2-) in the cytosol. UDP-N-Acetylglucosamine Diphosphorylase (EC 2.7.7.23), encoded by 1315308.3.1748_5_4.peg. MetaNetX MNXR105033.
- UDP-N-acetyl-alpha-D-glucosamine(2-) ⇌ UDP-N-acetyl-D-mannosamine in the cytosol. UDP-N-acetylglucosamine 2-epimerase (EC 5.1.3.14), no gene assigned. MetaNetX MNXR55976.
- UDP-N-acetyl-D-mannosamine + Undecaprenyl diphospho N-acetyl-glucosamine ⇌ N-Acetyl-beta-D-mannosaminyl-1,4-N-acetyl-D- glucosaminyldiphosphoundecaprenol + H+ + UDP in the cytosol. beta-1,4-N-acetylmannosaminyltransferase (EC 2.4.1.187), no gene assigned. MetaNetX MNXR71097.
- UDP-N-acetyl-alpha-D-glucosamine(2-) ⇌ UDP-N-acetyl-D-galactosamine(2-) in the cytosol. UDP-N-Acetylglucosamine 4-Epimerase (EC 5.1.3.7), encoded by SP4UMMC_RS0105665 or SP4UMMC_RS0106305. MetaNetX MNXR55978.
- Phosphoenolpyruvate + UDP-N-acetyl-alpha-D-glucosamine(2-) ⇌ phosphate + UDP-N-acetyl-3-O-(1-carboxyvinyl)-D-glucosamine in the cytosol. UDP-N-acetylglucosamine 1-carboxyvinyltransferase (EC 2.5.1.7), encoded by SP4UMMC_RS0100240 or SP4UMMC_RS0109670. MetaNetX MNXR55980.
- UDP-D-galactose(2-) → UDP-D-galacto-1,4-furanose in the cytosol. UDPgalactopyranose mutase (EC 5.4.99.9), encoded by SP4UMMC_RS13185. MetaNetX MNXR55999.